TCA cycle III (animals) in Turicibacter sanguinis
Subsystem of Generated by homology with MetaCyc database (JunGeng/Microbiota-D3), a genome-scale metabolic model of Turicibacter sanguinis. It holds 4 reactions and 3 genes.

1. fumarase;fumarate hydratase;fumarase C;fumarase A;fumarase B (FUMHYDR-RXN), EC 4.2.1.2
   (S)-malate <-> fumarate + H2O  (system)
   Genes: WP_055275257.1
   Rhea 12463; KEGG R01082

2. citrate hydro-lyase;citrate dehydratase;citrate hydro-lyase (cis-aconitate-forming);aconitase;aconitate hydratase;Cytoplasmic aconitate hydratase (ACONITATEDEHYDR-RXN)
   citrate <-> cis-aconitate + H2O  (system)
   Genes: WP_055275787.1
   Rhea 10231; KEGG R01325

3. D-threo-isocitrate hydro-lyase (cis-aconitate-forming);aconitate hydratase;aconitase (ACONITATEHYDR-RXN)
   cis-aconitate + H2O <-> D-threo-isocitrate  (system)
   Genes: WP_055275787.1
   Rhea 22147; KEGG R01900

4. isocitrate dehydrogenase;NAD+-dependent isocitrate dehydrogenase (ISOCITRATE-DEHYDROGENASE-NAD+-RXN), EC 1.1.1.286, 1.1.1.41
   NAD+ + D-threo-isocitrate -> 2-oxoglutarate + CO2 + NADH  (system)
   Genes: WP_055275789.1
   Rhea 23632; KEGG R00709